Methionine and cysteine metabolism in Actinobacillus pleuropneumoniae serovar 2 str S1536
Subsystem of AGORA2 Actinobacillus pleuropneumoniae serovar 2 str S1536, a genome-scale metabolic model of Actinobacillus pleuropneumoniae serovar 2 str S1536, version 2.01. It holds 28 reactions and 24 genes.

1. homoserine O-trans-acetylase (HSERTA), EC 2.3.1.31
   Acetyl-CoA + L-homoserine <=> O-Acetyl-L-homoserine + CoA  (cytosol)
   Genes: APPSER2_RS02120 or WP_005619029.1

2. O-acetylhomoserine (thiol)-lyase (AHSERL2), EC 2.5.1.49
   O-Acetyl-L-homoserine + Hydrogen sulfide => Acetate + H+ + L-homocysteine  (cytosol)
   Genes: APPSER2_RS03200

3. O-Acetyl-L-homoserine acetate-lyase (AHSERL3), EC 2.5.1.49
   O-Acetyl-L-homoserine + Reduced thioredoxin + thiosulfate(2-) <=> Acetate + H+ + L-homocysteine + Sulfite + Oxidized thioredoxin  (cytosol)
   Genes: APPSER2_RS03200

4. cysteine synthase (Thiosulfate) (CYSS3r), EC 2.5.1.47
   O-Acetyl-L-serine + Reduced thioredoxin + thiosulfate(2-) <=> Acetate + L-cysteine + H+ + Sulfite + Oxidized thioredoxin  (cytosol)
   Genes: APPSER2_RS01110

5. Cysteine Desulfhydrase (CYSDS), EC 4.4.1.1
   L-cysteine + H2O => Hydrogen sulfide + Ammonium + Pyruvate  (cytosol)
   Genes: APPSER2_RS01500 or WP_005600420.1

6. cysteine synthase (CYSS), EC 2.5.1.47
   O-Acetyl-L-serine + Hydrogen sulfide => Acetate + L-cysteine + H+  (cytosol)
   Genes: APPSER2_RS01110

7. Cysteine Transaminase (CYSTA), EC 2.6.1.1, 2.6.1.3
   2-Oxoglutarate + L-cysteine <=> L-glutamate + 3-mercaptopyruvate  (cytosol)
   Genes: WP_005602237.1

8. 3-Mercaptopyruvate:Cyanide Sulfurtransferase (HMR_6515), EC 2.8.1.2
   3-mercaptopyruvate + Sulfite => Pyruvate + thiosulfate(2-)  (cytosol)
   Genes: APPSER2_RS00465

9. 3-sulfolactate bisulfite-lyase (SLBSL)
   3-Sulfolactate <=> H+ + Pyruvate + Sulfite  (cytosol)
   Genes: WP_005600229.1 or APPSER2_RS00785

10. 3-Mercaptolactate:NAD+ Oxidoreductase (MCLOR), EC 1.1.1.27
   3-Mercaptolactate + NAD+ <=> H+ + 3-mercaptopyruvate + NADH  (cytosol)
   Genes: APPSER2_RS09335

11. 3-Mercaptopyruvate Sulfurtransferase (MCPST), EC 2.8.1.2
   hydrogen cyanide + 3-mercaptopyruvate => H+ + Pyruvate + thiocyanate  (cytosol)
   Genes: APPSER2_RS00465

12. O-Acetyl-L-homoserine succinate-lyase (adding cysteine) (METB1), EC 2.5.1.48
   O-Acetyl-L-homoserine + L-cysteine => Acetate + L-cystathionine + H+  (cytosol)
   Genes: APPSER2_RS03110 or WP_005618973.1

13. cystathionine b-lyase (CYSTL), EC 4.4.1.8
   L-cystathionine + H2O => L-homocysteine + Ammonium + Pyruvate  (cytosol)
   Genes: WP_005600420.1 or APPSER2_RS01500

14. homocysteine S-methyltransferase (HCYSMT), EC 2.1.1.10
   S-Adenosyl-L-methionine + L-homocysteine => S-Adenosyl-L-homocysteine + H+ + L-methionine  (cytosol)
   Genes: DRF63_RS05930 or APPSER2_RS05230

15. Methyltransferase (5MTHCYST), EC 2.1.1.-
   5 Methyltetrahydropteroyltri L glutamate + S-Adenosyl-L-homocysteine + H+ <=> S-Adenosyl-L-methionine + Tetrahydropteroyltri L glutamate  (cytosol)
   Genes: APPSER2_RS05635

16. S-adenosyl-L-methionine:S-adenosyl-L-methionine 3-amino-3-carboxypropyltransferase (AMTH3A3CPT)
   3 S-Adenosyl-L-methionine <=> 3 5-Methylthioadenosine + 4 H+ + Nicotianamine  (cytosol)
   Genes: APPSER2_RS01110

17. S-adenosylhomocysteine nucleosidase reversible (AHCYSNS_r), EC 3.2.2.9
   S-Adenosyl-L-homocysteine + H2O <=> Adenine + S-Ribosyl-L-homocysteine  (cytosol)
   Genes: APPSER2_RS08140 and APPSER2_RS08140

18. S-ribosylhomocysteine cleavage enzyme (RHCCE), EC 4.4.1.21
   S-Ribosyl-L-homocysteine => 4,5-dihydroxy-2,3-pentanedione + L-homocysteine  (cytosol)
   Genes: APPSER2_RS05900 or luxS

19. Homocysteine Methyltransferase (HCYSMT2), EC 2.1.1.10
   L-homocysteine + S-Methyl-L-methionine => H+ + 2 L-methionine  (cytosol)
   Genes: DRF63_RS05930 or APPSER2_RS05230

20. Methionine Adenosyltransferase (METAT), EC 2.5.1.6
   ATP + H2O + L-methionine => S-Adenosyl-L-methionine + phosphate + Diphosphate  (cytosol)
   Genes: APPSER2_RS05225

21. L-methionine-S-oxide reductase, reversible (METSOXR1r), EC 1.8.4.13, 1.8.4.14
   L-Methionine Sulfoxide + Reduced thioredoxin <=> H2O + L-methionine + Oxidized thioredoxin  (cytosol)
   Genes: APPSER2_RS05065

22. 5 methyltetrahydropteroyltriglutamate homocysteine S methyltransferase (MTHPTGHM), EC 2.1.1.14
   5 Methyltetrahydropteroyltri L glutamate + L-homocysteine => L-methionine + Tetrahydropteroyltri L glutamate  (cytosol)
   Genes: APPSER2_RS05635

23. O-succinylhomoserine lyase reversible (SHSL1r), EC 4.2.99.9
   L-cysteine + O-Succinyl-L-homoserine <=> L-cystathionine + H+ + Succinate  (cytosol)
   Genes: APPSER2_RS03110 or WP_005618973.1

24. O-succinylhomoserine lyase (H2S), irreversible (SHSL2), EC 4.2.99.9
   Hydrogen sulfide + O-Succinyl-L-homoserine => H+ + L-homocysteine + Succinate  (cytosol)
   Genes: APPSER2_RS03200

25. RE3009C
   Phosphoadenosine phosphosulfate + Reduced thioredoxin => 2 H+ + adenosine 3,5-bismonophosphate(4-) + Sulfite + Oxidized thioredoxin  (cytosol)
   Genes: APPSER2_RS09305 and APPSER2_RS09305

26. Serine acetyltransferase (EC 2.3.1.30) (SERATi)
   Acetyl-CoA + L-serine => O-Acetyl-L-serine + CoA  (cytosol)
   Genes: APPSER2_RS07450

27. O-succinylhomoserine lyase (elimination) (SHSL4)
   H2O + O-Succinyl-L-homoserine => 2-Oxobutanoate + H+ + Ammonium + Succinate  (cytosol)
   Genes: WP_005618973.1 or APPSER2_RS03110

28. L-Serine Ammonia-Lyase Ec:4.3.1.17 (r0060)
   L-serine => Ammonium + Pyruvate  (cytosol)
   Genes: APPSER2_RS04035 and APPSER2_RS04035